One subsystem of output (mishakula-group/BioEMMA_article), a genome-scale metabolic model of an organism or community that the file does not name: 34 reactions and 16 genes.

1. Succinyl-CoA:acetyl-CoA C-acyltransferase, EC 2.3.1.16, 2.3.1.9
   CoA + 3-Oxoadipyl-CoA -> Acetyl-CoA + Succinyl-CoA  (cytosol)
   Genes: BJKHBEAE_00895 or BJKHBEAE_00962 or BJKHBEAE_01083 or BJKHBEAE_03118 or BJKHBEAE_04013
   KEGG R00829; MetaNetX MNXR94967

2. Acetyl-CoA:acetyl-CoA C-acetyltransferase, EC 2.3.1.16, 2.3.1.9
   2 Acetyl-CoA <-> CoA + Acetoacetyl-CoA  (cytosol)
   Genes: BJKHBEAE_00895 or BJKHBEAE_00962 or BJKHBEAE_01083 or BJKHBEAE_03118 or BJKHBEAE_04013
   KEGG R00238; MetaNetX MNXR95194

3. (R)-3-Hydroxybutanoyl-CoA:NADP+ oxidoreductase, EC 1.1.1.36
   H+ + NADPH + Acetoacetyl-CoA -> NADP + (R)-3-Hydroxybutanoyl-CoA  (cytosol)
   Genes: BJKHBEAE_00963 or BJKHBEAE_01366 or BJKHBEAE_02364 or BJKHBEAE_02789 or BJKHBEAE_03119
   KEGG R01977; MetaNetX MNXR107256

4. (3R)-3-Hydroxybutanoyl-CoA hydro-lyase, EC 4.2.1.55
   (R)-3-Hydroxybutanoyl-CoA <-> H2O + Crotonyl-CoA  (cytosol)
   Genes: BJKHBEAE_04003
   KEGG R03027; MetaNetX MNXR107898

5. (S)-3-Hydroxybutanoyl-CoA hydro-lyase, EC 4.2.1.55
   (S)-3-Hydroxybutyryl-CoA <-> H2O + Crotonyl-CoA  (cytosol)
   Genes: BJKHBEAE_04003
   KEGG R03026; MetaNetX MNXR97883

6. rxn03874, EC 4.2.1.55
   H2O + H+ + Crotonyl-CoA <-> 3-Hydroxybutanoyl-CoA  (cytosol)
   Genes: BJKHBEAE_04003
   KEGG R05595; MetaNetX MNXR109706

7. 3-Hydroxybutyryl-CoA-hydratase, EC 4.2.1.55
   H2O + H+ + Crotonyl-CoA <-> 3-Hydroxybutyryl-CoA  (cytosol)
   Genes: BJKHBEAE_04003 or BJKHBEAE_04009 or BJKHBEAE_04010
   KEGG R03027; MetaNetX MNXR107898

8. (S)-3-Hydroxybutanoyl-CoA:NADP+ oxidoreductase, EC 1.1.1.36
   2 H+ + NADPH + Acetoacetyl-CoA -> NADP + 3-Hydroxybutanoyl-CoA  (cytosol)
   Genes: BJKHBEAE_00963 or BJKHBEAE_01366 or BJKHBEAE_02364 or BJKHBEAE_02789 or BJKHBEAE_03119 or BJKHBEAE_04011
   KEGG R05576; MetaNetX MNXR109694

9. 3_Hydroxybutyryl_CoA_reductase, EC 1.1.1.36
   NAD + M_3_Hydroxybutyryl_CoA <-> 2 H+ + NADH + Acetoacetyl-CoA  (cytosol)
   Genes: BJKHBEAE_00963 or BJKHBEAE_01366 or BJKHBEAE_02364 or BJKHBEAE_02789 or BJKHBEAE_03119

10. acetyl-CoA:propanoyl-CoA 2-C-acetyltransferase, EC 2.3.1.16, 2.3.1.9
   Acetyl-CoA + Propionyl-CoA <-> CoA + 2-Methylacetoacetyl-CoA  (cytosol)
   Genes: BJKHBEAE_00895 or BJKHBEAE_00962 or BJKHBEAE_01083 or BJKHBEAE_03118 or BJKHBEAE_04013
   KEGG R00927; MetaNetX MNXR95195

11. butanoyl-CoA:acetyl-CoA C-butanoyltransferase, EC 2.3.1.16, 2.3.1.9
   Acetyl-CoA + Butyryl-CoA <-> CoA + 3-Oxohexanoyl-CoA  (cytosol)
   Genes: BJKHBEAE_00895 or BJKHBEAE_00962 or BJKHBEAE_01083 or BJKHBEAE_03118 or BJKHBEAE_04013
   KEGG R01177; MetaNetX MNXR95196

12. (3R)-3-Hydroxyacyl-CoA:NADP+ oxidoreductase, EC 1.1.1.36
   H+ + NADPH + 3-Oxohexanoyl-CoA <-> NADP + (R)-Hydroxyhexanoyl-CoA  (cytosol)
   Genes: BJKHBEAE_00963 or BJKHBEAE_01366 or BJKHBEAE_02364 or BJKHBEAE_02789 or BJKHBEAE_03119

13. Octanoyl-CoA:acetyl-CoA C-acyltransferase, EC 2.3.1.16, 2.3.1.9
   Acetyl-CoA + Octanoyl-CoA <-> CoA + 3-Oxodecanoyl-CoA  (cytosol)
   Genes: BJKHBEAE_00895 or BJKHBEAE_00962 or BJKHBEAE_01083 or BJKHBEAE_03118 or BJKHBEAE_04013
   KEGG R03778; MetaNetX MNXR95198

14. (3R)-3-Hydroxyacyl-CoA:NADP+ oxidoreductase, EC 1.1.1.36
   H+ + NADPH + 3-Oxodecanoyl-CoA <-> NADP + (R)-Hydroxydecanoyl-CoA  (cytosol)
   Genes: BJKHBEAE_00963 or BJKHBEAE_01366 or BJKHBEAE_02364 or BJKHBEAE_02789 or BJKHBEAE_03119

15. myristoyl-CoA:acetylCoA C-myristoyltransferase, EC 2.3.1.16, 2.3.1.9
   Acetyl-CoA + Myristoyl-CoA <-> CoA + 3-Oxopalmitoyl-CoA  (cytosol)
   Genes: BJKHBEAE_00895 or BJKHBEAE_00962 or BJKHBEAE_01083 or BJKHBEAE_03118 or BJKHBEAE_04013
   KEGG R03991; MetaNetX MNXR95203

16. Decanoyl-CoA:acetyl-CoA C-acyltransferase, EC 2.3.1.16, 2.3.1.9
   Acetyl-CoA + Decanoyl-CoA <-> CoA + 3-Oxododecanoyl-CoA  (cytosol)
   Genes: BJKHBEAE_00895 or BJKHBEAE_00962 or BJKHBEAE_01083 or BJKHBEAE_03118 or BJKHBEAE_04013
   KEGG R04742; MetaNetX MNXR95200

17. (R)-Hydroxyacyl-CoA:NADP oxidoreductase, EC 1.1.1.36
   H+ + NADPH + 3-Oxododecanoyl-CoA <-> NADP + (R)-3-Hydroxydodecanoyl-CoA  (cytosol)
   Genes: BJKHBEAE_00963 or BJKHBEAE_01366 or BJKHBEAE_02364 or BJKHBEAE_02789 or BJKHBEAE_03119

18. Hexanoyl-CoA:acetyl-CoA C-acyltransferase, EC 2.3.1.16, 2.3.1.9
   Acetyl-CoA + Hexanoyl-CoA <-> CoA + 3-Oxooctanoyl-CoA  (cytosol)
   Genes: BJKHBEAE_00895 or BJKHBEAE_00962 or BJKHBEAE_01083 or BJKHBEAE_03118 or BJKHBEAE_04013
   KEGG R04747; MetaNetX MNXR109092

19. (3R)-3-Hydroxyacyl-CoA:NADP+ oxidoreductase, EC 1.1.1.36
   H+ + NADPH + 3-Oxooctanoyl-CoA <-> NADP + (R)-Hydroxyoctanoyl-CoA  (cytosol)
   Genes: BJKHBEAE_00963 or BJKHBEAE_01366 or BJKHBEAE_02364 or BJKHBEAE_02789 or BJKHBEAE_03119

20. rxn03796, EC 2.3.1.16, 2.3.1.9
   CoA + Benzoyl acetyl-CoA <-> H+ + Acetyl-CoA + Benzoyl-CoA  (cytosol)
   Genes: BJKHBEAE_00895 or BJKHBEAE_00962 or BJKHBEAE_01083 or BJKHBEAE_03118 or BJKHBEAE_04013
   KEGG R05506; MetaNetX MNXR109642

21. Acyl-CoA:acetyl-CoA C-acyltransferase, EC 2.3.1.16, 2.3.1.9
   Acetyl-CoA + Acyl-CoA <-> CoA + 3-Oxoacyl-CoA  (cytosol)
   Genes: BJKHBEAE_00895 or BJKHBEAE_00962 or BJKHBEAE_01083 or BJKHBEAE_03118 or BJKHBEAE_04013
   KEGG R00391; MetaNetX MNXR100928

22. (3R)-3-Hydroxyacyl-CoA:NADP+ oxidoreductase, EC 1.1.1.36
   NADP + (R)-3-Hydroxyacyl-CoA <-> H+ + NADPH + 3-Oxoacyl-CoA  (cytosol)
   Genes: BJKHBEAE_00963 or BJKHBEAE_01366 or BJKHBEAE_03119
   KEGG R01779; MetaNetX MNXR107165

23. Lauroyl-CoA:acetyl-CoA C-acyltransferase, EC 2.3.1.16, 2.3.1.9
   Acetyl-CoA + Lauroyl-CoA <-> CoA + 3-Oxotetradecanoyl-CoA  (cytosol)
   Genes: BJKHBEAE_00895 or BJKHBEAE_00962 or BJKHBEAE_01083 or BJKHBEAE_03118 or BJKHBEAE_04013
   KEGG R03858; MetaNetX MNXR95201

24. (3R)-3-Hydroxyacyl-CoA:NADP+ oxidoreductase, EC 1.1.1.36
   H+ + NADPH + 3-Oxotetradecanoyl-CoA <-> NADP + (R)-3-hydroxytetradecanoyl-coa  (cytosol)
   Genes: BJKHBEAE_00963 or BJKHBEAE_01366 or BJKHBEAE_02364 or BJKHBEAE_02789 or BJKHBEAE_03119

25. rxn07681, EC 2.3.1.16, 2.3.1.9
   Acetyl-CoA + OPC6-CoA <-> CoA + 3-Oxo-OPC8-CoA  (cytosol)
   Genes: BJKHBEAE_00895 or BJKHBEAE_00962 or BJKHBEAE_01083 or BJKHBEAE_03118 or BJKHBEAE_04013
   KEGG R07891; MetaNetX MNXR111474

26. rxn07685, EC 2.3.1.16, 2.3.1.9
   Acetyl-CoA + OPC4-CoA <-> CoA + 3-Oxo-OPC6-CoA  (cytosol)
   Genes: BJKHBEAE_00895 or BJKHBEAE_00962 or BJKHBEAE_01083 or BJKHBEAE_03118 or BJKHBEAE_04013
   KEGG R07895; MetaNetX MNXR111478

27. rxn07689, EC 2.3.1.16, 2.3.1.9
   Acetyl-CoA + (+)-7-Isojasmonic acid CoA <-> CoA + 3-Oxo-OPC4-CoA  (cytosol)
   Genes: BJKHBEAE_00895 or BJKHBEAE_00962 or BJKHBEAE_01083 or BJKHBEAE_03118 or BJKHBEAE_04013
   KEGG R07899; MetaNetX MNXR111482

28. rxn07727, EC 2.3.1.16, 2.3.1.9
   Acetyl-CoA + (4Z,7Z,10Z,13Z,16Z,19Z)-Docosahexaenoyl-CoA <-> CoA + (6Z,9Z,12Z,15Z,18Z,21Z)-3-Oxotetracosahexa-6,9,12,15,18,21-enoyl-CoA  (cytosol)
   Genes: BJKHBEAE_00895 or BJKHBEAE_00962 or BJKHBEAE_01083 or BJKHBEAE_03118 or BJKHBEAE_04013
   KEGG R07937; MetaNetX MNXR111520

29. rxn07743, EC 2.3.1.16, 2.3.1.9
   Acetyl-CoA + (4Z,7Z,10Z,13Z,16Z)-Docosapentaenoyl-CoA <-> CoA + (6Z,9Z,12Z,15Z,18Z)-3-Oxotetracosapenta-6,9,12,15,18-enoyl-CoA  (cytosol)
   Genes: BJKHBEAE_00895 or BJKHBEAE_00962 or BJKHBEAE_01083 or BJKHBEAE_03118 or BJKHBEAE_04013
   KEGG R07953; MetaNetX MNXR111536

30. 7-methyl-3-oxo-6-octenoyl-CoA:acetyl-CoA C-acyltransferase, EC 2.3.1.16, 2.3.1.9
   CoA + 7-Methyl-3-oxo-6-octenoyl-CoA <-> Acetyl-CoA + 5-Methylhex-4-enoyl-CoA  (cytosol)
   Genes: BJKHBEAE_00895 or BJKHBEAE_00962 or BJKHBEAE_01083 or BJKHBEAE_03118 or BJKHBEAE_04013
   KEGG R08091; MetaNetX MNXR111670

31. 3-methylcrotonyl-CoA:acetyl-CoA C-acyltransferase, EC 2.3.1.16, 2.3.1.9
   CoA + 5-Methyl-3-oxo-4-hexenoyl-CoA <-> H+ + Acetyl-CoA + Dimethylacryloyl-CoA  (cytosol)
   Genes: BJKHBEAE_00895 or BJKHBEAE_00962 or BJKHBEAE_01083 or BJKHBEAE_03118 or BJKHBEAE_04013
   KEGG R08095; MetaNetX MNXR111674

32. (S)-Malate:CoA ligase (ADP-forming), EC 6.2.1.9
   ATP + CoA + L-Malate -> Phosphate + ADP + Malyl-CoA  (cytosol)
   Genes: BJKHBEAE_03638 and BJKHBEAE_03639
   KEGG R01256; MetaNetX MNXR106887

33. acetyl-CoA C-acyltransferase, putative / 3-ketoacyl-CoA thiolase, putative, EC 2.3.1.16, 2.3.1.9
   CoA + 3alpha,7alpha-Dihydroxy-5beta-24-oxocholestanoyl-CoA -> Propionyl-CoA + Chenodeoxyglycocholoyl-CoA  (cytosol)
   Genes: BJKHBEAE_00895 or BJKHBEAE_00962 or BJKHBEAE_01083 or BJKHBEAE_03118 or BJKHBEAE_04013

34. 3-ketoacyl-CoA thiolase, EC 2.3.1.16, 2.3.1.9
   CoA + 3-Oxostearoyl-CoA -> H+ + Acetyl-CoA + Palmitoyl-CoA  (cytosol)
   Genes: BJKHBEAE_00895 or BJKHBEAE_00962 or BJKHBEAE_01083 or BJKHBEAE_03118 or BJKHBEAE_04013

Genes: BJKHBEAE_00895, BJKHBEAE_00962, BJKHBEAE_01083, BJKHBEAE_03118, BJKHBEAE_04013, BJKHBEAE_03638, BJKHBEAE_03639, BJKHBEAE_00963, BJKHBEAE_01366, BJKHBEAE_02364, BJKHBEAE_02789, BJKHBEAE_03119, BJKHBEAE_04003, BJKHBEAE_04011, BJKHBEAE_04009, BJKHBEAE_04010

Subsystem: ethylmalonyl-CoA pathway